MGYG000313261.gff (ParkinsonLab/ChickenGIT_modeling): (-)-dehydrodiconiferyl alcohol degradation
Organism: an organism or community that the file does not name
5 reactions and 3 genes.

1. Benzaldehyde:NAD+ oxidoreductase (rxn01032_c0), EC 1.2.1.29
   H2O + NAD + Benzaldehyde ⇌ 2 H+ + NADH + Benzoate  (cytosol)
   Genes: MGYG000313261_28_11381_9954

2. Gentisate aldehyde:NAD+ oxidoreductase (rxn01918_c0), EC 1.2.1.29
   H2O + NAD + Gentisate aldehyde ⇌ 2 H+ + NADH + Gentisate  (cytosol)
   Genes: MGYG000313261_28_11378_9951

3. 4-Hydroxyphenylacetaldehyde:NAD+ oxidoreductase (rxn01943_c0), EC 1.2.1.29
   H2O + NAD + 4-Hydroxyphenylacetaldehyde ⇌ 2 H+ + NADH + 4-Hydroxyphenylacetate  (cytosol)
   Genes: MGYG000313261_28_11378_9951

4. 3,4-Dihydroxyphenylacetaldehyde:NAD+ oxidoreductase (rxn02364_c0), EC 1.2.1.3, 1.1.1.70
   H2O + NAD + Protocatechuatealdehyde ⇌ 2 H+ + NADH + Homoprotocatechuate  (cytosol)
   Genes: MGYG000313261_28_11384_9966

5. p-cumic aldehyde:NAD+ oxidoreductase (rxn03550_c0), EC 1.2.1.29
   H2O + NAD + Cuminaldehyde ⇌ 2 H+ + NADH + p-Cumate  (cytosol)
   Genes: MGYG000313261_28_11378_9951

Genes: MGYG000313261_28_11381_9954, MGYG000313261_28_11378_9951, MGYG000313261_28_11384_9966